One subsystem of Path2Models BMID000000142004, a genome-scale metabolic model of Mycobacterium leprae (strain TN): 21 reactions and 12 genes.
The model assigns no subsystems; reactions are grouped by the KEGG pathway of their KEGG reaction, so a group may be only a fragment of its pathway. Arrows are two-way because the pipeline did not curate directions.

1. 5,10-methylenetetrahydrofolate,NADPH:dUMP C-methyltransferase, EC 2.1.1.148
   H(+) + (6R)-5,10-methylenetetrahydrofolate + dUMP + NADPH <-> dTMP + NADP(+) + (6S)-5,6,7,8-tetrahydrofolate  (intracellular)
   Genes: ML1514

2. 5,10-Methylenetetrahydrofolate:dUMP C-methyltransferase, EC 2.1.1.45
   (6R)-5,10-methylenetetrahydrofolate + dUMP <-> dTMP + dihydrofolate(2-)  (intracellular)
   Genes: ML1519

3. 5,6,7,8-tetrahydrofolate:NAD+ oxidoreductase, EC 1.5.1.3
   H(+) + NADH(2-) + dihydrofolate(2-) <-> (6S)-5,6,7,8-tetrahydrofolate + NAD(+)  (intracellular)
   Genes: ML1518

4. dihydrofolate:NAD+ oxidoreductase, EC 1.5.1.3
   H(+) + NADH(2-) + folate <-> dihydrofolate(2-) + NAD(+)  (intracellular)
   Genes: ML1518

5. 5,6,7,8-tetrahydrofolate:NADP+ oxidoreductase, EC 1.5.1.3
   H(+) + dihydrofolate(2-) + NADPH <-> NADP(+) + (6S)-5,6,7,8-tetrahydrofolate  (intracellular)
   Genes: ML1518

6. dihydrofolate:NADP+ oxidoreductase, EC 1.5.1.3
   H(+) + NADPH + folate <-> dihydrofolate(2-) + NADP(+)  (intracellular)
   Genes: ML1518

7. 5,10-methylenetetrahydrofolate:NADP+ oxidoreductase, EC 1.5.1.5
   (6R)-5,10-methylenetetrahydrofolate + NADP(+) <-> (6R)-5,10-methenyltetrahydrofolate + NADPH  (intracellular)
   Genes: ML0674

8. R04326, EC 2.1.2.2
   H2O + N(1)-(5-phospho-D-ribosyl)glycinamide(1-) + (6R)-5,10-methenyltetrahydrofolate <-> 2 H(+) + N(2)-formyl-N(1)-(5-phospho-D-ribosyl)glycinamide(2-) + (6S)-5,6,7,8-tetrahydrofolate  (intracellular)
   Genes: ML0160

9. 10-Formyltetrahydrofolate:5'-phosphoribosylglycinamide formyltransferase, EC 2.1.2.2
   H(+) + N(2)-formyl-N(1)-(5-phospho-D-ribosyl)glycinamide(2-) + (6S)-5,6,7,8-tetrahydrofolate <-> 10-formyltetrahydrofolate(2-) + N(1)-(5-phospho-D-ribosyl)glycinamide(1-)  (intracellular)
   Genes: ML0160 or ML0161

10. 10-Formyltetrahydrofolate:5'-phosphoribosyl-5-amino-4-imidazolecarboxamide formyltransferase, EC 2.1.2.3
   10-formyltetrahydrofolate(2-) + 5-amino-1-(5-phospho-D-ribosyl)imidazole-4-carboxamide(2-) <-> 5-formamido-1-(5-phospho-D-ribosyl)imidazole-4-carboxamide(2-) + (6S)-5,6,7,8-tetrahydrofolate  (intracellular)
   Genes: ML0161 or ML0160

11. 5,10-Methylenetetrahydrofolate:glycine hydroxymethyltransferase, EC 2.1.2.1
   (6R)-5,10-methylenetetrahydrofolate + H2O + glycine <-> L-serine + (6S)-5,6,7,8-tetrahydrofolate  (intracellular)
   Genes: ML1953 or ML0865

12. S-aminomethyldihydrolipoylprotein:(6S)-tetrahydrofolate aminomethyltransferase (ammonia-forming), EC 2.1.2.10
   NH4(+) + dihydrolipoylprotein + (6R)-5,10-methylenetetrahydrofolate <-> (6S)-5,6,7,8-tetrahydrofolate + S(8)-aminomethyldihydrolipoylprotein  (intracellular)
   Genes: ML0865 or ML1953

13. 5-Methyltetrahydrofolate:L-homocysteine S-methyltransferase, EC 2.1.1.13, 2.1.1.14
   L-methionine zwitterion + (6S)-5,6,7,8-tetrahydrofolate <-> homocysteine zwitterion + 5-methyltetrahydrofolate(2-)  (intracellular)
   Genes: ML1307 or ML0961 or ML1478

14. 10-Formyltetrahydrofolate:L-methionyl-tRNA N-formyltransferase, EC 2.1.2.9
   (6S)-5,6,7,8-tetrahydrofolate + N-formylmethionyl-tRNA(fMet) <-> 10-formyltetrahydrofolate(2-) + Met-tRNA(Met)  (intracellular)
   Genes: ML0552

15. 5,10-Methenyltetrahydrofolate 5-hydrolase (decyclizing), EC 3.5.4.9, 6.3.4.3
   H2O + (6R)-5,10-methenyltetrahydrofolate <-> H(+) + 10-formyltetrahydrofolate(2-)  (intracellular)
   Genes: ML0674

16. Formate:tetrahydrofolate ligase (ADP-forming), EC 3.5.4.9, 6.3.4.3
   ATP + formate + (6S)-5,6,7,8-tetrahydrofolate <-> 10-formyltetrahydrofolate(2-) + ADP + phosphate  (intracellular)
   Genes: ML0160 or ML0161

17. 5,6,7,8-tetrahydrofolate:NAD+ oxidoreductase, EC 1.5.1.3
   2 H(+) + 2 NADH(2-) + folate <-> (6S)-5,6,7,8-tetrahydrofolate + 2 NAD(+)  (intracellular)
   Genes: ML1518

18. 5,10-methylenetetrahydrofolate:NAD+ oxidoreductase, EC 1.5.1.15, 1.5.1.5
   (6R)-5,10-methylenetetrahydrofolate + NAD(+) <-> NADH(2-) + (6R)-5,10-methenyltetrahydrofolate  (intracellular)
   Genes: ML0674

19. S-Aminomethyldihydrolipoylprotein:(6S)-tetrahydrofolate aminomethyltransferase (ammonia-forming), EC 2.1.2.10
   H2O + (6R)-5,10-methenyltetrahydrofolate <-> H(+) + 5-Formyltetrahydrofolate  (intracellular)
   Genes: ML0865

20. 5,6,7,8-tetrahydrofolate:NADP+ oxidoreductase, EC 1.5.1.3
   2 H(+) + 2 NADPH + folate <-> 2 NADP(+) + (6S)-5,6,7,8-tetrahydrofolate  (intracellular)
   Genes: ML1518

21. 5,10-Methylenetetrahydrofolate:D-alanine 2-hydroxymethyltransferase, EC 2.1.2.7
   D-alanine zwitterion + (6R)-5,10-methylenetetrahydrofolate + H2O <-> 2-methylserine zwitterion + (6S)-5,6,7,8-tetrahydrofolate  (intracellular)
   Genes: ML0865 or ML1953

Genes: ML0160, ML0161, ML1514, ML1519, ML1953, ML0865, ML1307, ML0961, ML1478, ML1518, ML0674, ML0552

Subsystem: One carbon pool by folate